One subsystem of Path2Models BMID000000141449, a genome-scale metabolic model of Thioalkalivibrio sp. (strain HL-EbGR7): 30 reactions and 58 genes.
The model assigns no subsystems; reactions are grouped by the KEGG pathway of their KEGG reaction, so a group may be only a fragment of its pathway. Arrows are two-way because the pipeline did not curate directions.

- H2O + cis-aconitate(3-) <=> isocitrate(3-) in the intracellular. isocitrate hydro-lyase (cis-aconitate-forming) (EC 4.2.1.3), encoded by Tgr7_1844. KEGG R01900.
- isocitrate(3-) <=> succinate(2-) + glyoxylate in the intracellular. isocitrate glyoxylate-lyase (succinate-forming) (EC 4.1.3.1), encoded by Tgr7_2552. KEGG R00479.
- L-serine + glyoxylate <=> glycine + 3-hydroxypyruvate in the intracellular. L-Serine:glyoxylate aminotransferase (EC 2.6.1.45), encoded by Tgr7_1551 or Tgr7_0615 or Tgr7_1557 or MetaCyc_GH5B_1576_MONOMER. KEGG R00588.
- (6R)-5,10-methylenetetrahydrofolate + H2O + glycine <=> L-serine + (6S)-5,6,7,8-tetrahydrofolate in the intracellular. 5,10-Methylenetetrahydrofolate:glycine hydroxymethyltransferase (EC 2.1.2.1), encoded by Tgr7_0615 or Tgr7_1557 or Tgr7_2759 or MetaCyc_GH5B_617_MONOMER or MetaCyc_GH5B_1582_MONOMER. KEGG R00945.
- H2O + 10-formyltetrahydrofolate(2-) <=> H(+) + formate + (6S)-5,6,7,8-tetrahydrofolate in the intracellular. 10-Formyltetrahydrofolate amidohydrolase (EC 3.5.1.10), encoded by Tgr7_1693 or MetaCyc_GH5B_1720_MONOMER. KEGG R00944.
- formamide + H2O <=> NH4(+) + formate in the intracellular. Formamide amidohydrolase (EC 3.5.1.49), encoded by Tgr7_3110 or MetaCyc_GH5B_3159_MONOMER. KEGG R00524.
- H(+) + L-glutamine zwitterion + ADP + phosphate <=> NH4(+) + ATP + L-glutamate in the intracellular. L-Glutamate:ammonia ligase (ADP-forming) (EC 6.3.1.2), encoded by Tgr7_1698 or Tgr7_3085 or Tgr7_3259 or MetaCyc_GH5B_1725_MONOMER or MetaCyc_GH5B_3134_MONOMER or MetaCyc_GH5B_3311_MONOMER. KEGG R00253.
- 2-oxoglutarate + glycine <=> glyoxylate + L-glutamate in the intracellular. Glycine:2-oxoglutarate aminotransferase (EC 2.6.1.4, 2.6.1.44), encoded by Tgr7_1551. KEGG R00372.
- 2 H(+) + 2 reduced ferredoxin + 2-oxoglutarate + L-glutamine zwitterion <=> 2 oxidized ferredoxin + 2 L-glutamate in the intracellular. L-glutamate:ferredoxin oxidoreductase (transaminating) (EC 1.4.7.1), encoded by MetaCyc_GH5B_489_MONOMER or MetaCyc_GH5B_1728_MONOMER or MetaCyc_GH5B_3066_MONOMER or MetaCyc_GH5B_3080_MONOMER. KEGG R00021.
- H2O + acetyl-CoA(4-) + glyoxylate <=> H(+) + CoA + (S)-malate in the intracellular. acetyl-CoA:glyoxylate C-acetyltransferase (thioester-hydrolysing, carboxymethyl-forming) (EC 2.3.3.9, 4.1.3.2), encoded by Tgr7_2550 or MetaCyc_GH5B_2594_MONOMER. KEGG R00472.
- H(+) + NADH(2-) + oxaloacetate <=> NAD(+) + (S)-malate in the intracellular. (S)-malate:NAD+ oxidoreductase (EC 1.1.1.299, 1.1.1.37, 1.1.1.38), encoded by Tgr7_2971 or MetaCyc_GH5B_1049_MONOMER. KEGG R00342.
- CoA + ATP + (S)-malate <=> (S)-malyl-CoA + ADP + phosphate in the intracellular. (S)-Malate:CoA ligase (ADP-forming) (EC 6.2.1.9), encoded by MetaCyc_GH5B_811_MONOMER. KEGG R01256.
- acetyl-CoA(4-) + glyoxylate <=> (S)-malyl-CoA in the intracellular. (3S)-3-carboxy-3-hydroxypropanoyl-CoA glyoxylate-lyase (acetyl-CoA-forming) (EC 4.1.3.24), no gene assigned. KEGG R00473.
- H(+) + NADH(2-) + 3-hydroxypyruvate <=> D-glycerate + NAD(+) in the intracellular. D-Glycerate:NAD+ 2-oxidoreductase (EC 1.1.1.26, 1.1.1.29, 1.1.1.79, 1.1.1.81), encoded by Tgr7_1201 or Tgr7_0931 or MetaCyc_GH5B_1218_MONOMER. KEGG R01388.
- H(+) + 3-hydroxypyruvate + NADPH <=> D-glycerate + NADP(+) in the intracellular. D-Glycerate:NADP+ 2-oxidoreductase (EC 1.1.1.79, 1.1.1.81, 1.1.1.92), encoded by Tgr7_0931 or Tgr7_1201 or MetaCyc_GH5B_936_MONOMER. KEGG R01392.
- H(+) + NADH(2-) + 2-hydroxy-3-oxopropanoate <=> D-glycerate + NAD(+) in the intracellular. (R)-Glycerate:NAD+ oxidoreductase (EC 1.1.1.-, 1.1.1.60), encoded by Tgr7_2984. KEGG R01745.
- H(+) + 2-hydroxy-3-oxopropanoate + NADPH <=> D-glycerate + NADP(+) in the intracellular. (R)-Glycerate:NADP+ oxidoreductase (EC 1.1.1.60), encoded by Tgr7_2984 or MetaCyc_GH5B_3031_MONOMER. KEGG R01747.
- H(+) + acetoacetyl-CoA(4-) + NADPH <=> (R)-3-hydroxybutanoyl-CoA(4-) + NADP(+) in the intracellular. (R)-3-Hydroxybutanoyl-CoA:NADP+ oxidoreductase (EC 1.1.1.36), encoded by Tgr7_1515 or Tgr7_1519. KEGG R01977.
- H2O + crotonoyl-CoA(4-) <=> (R)-3-hydroxybutanoyl-CoA(4-) in the intracellular. (3R)-3-Hydroxybutanoyl-CoA hydro-lyase (EC 1.1.1.36, 4.2.1.55), no gene assigned. KEGG R03027.
- H(+) + NADPH + glyoxylate <=> glycolate + NADP(+) in the intracellular. glycolate:NADP+ oxidoreductase (EC 1.1.1.26, 1.1.1.79), encoded by Tgr7_1201 or Tgr7_2037 or Tgr7_2038 or Tgr7_2039 or Tgr7_2792. KEGG R00465.
- hydrogen peroxide + glyoxylate <=> glycolate + dioxygen in the intracellular. Glycolate:oxygen 2-oxidoreductase (EC 1.1.3.-, 1.1.3.15), encoded by Tgr7_2037 or Tgr7_2038 or Tgr7_2039 or Tgr7_2792 or Tgr7_1201. KEGG R00475.
- H2O + 2-phosphonatoglycolate(3-) <=> glycolate + phosphate in the intracellular. 2-Phosphoglycolate phosphohydrolase (EC 3.1.3.18), encoded by Tgr7_1355 or Tgr7_1529 or Tgr7_2878 or MetaCyc_GH5B_1554_MONOMER or MetaCyc_GH5B_2924_MONOMER. KEGG R01334.
- H(+) + NADH(2-) + glyoxylate <=> glycolate + NAD(+) in the intracellular. Glycolate:NAD+ oxidoreductase (EC 1.1.1.26, 1.1.1.29, 1.1.1.79), encoded by Tgr7_1201 or Tgr7_2037 or Tgr7_2038 or Tgr7_2039 or Tgr7_2792. KEGG R00717.
- AH2 + glyoxylate <=> glycolate + an oxidized electron acceptor in the intracellular. glycolate:acceptor 2-oxidoreductase (EC 1.1.99.14), encoded by Tgr7_1201 or Tgr7_2037 or Tgr7_2038 or Tgr7_2039 or Tgr7_2792. KEGG R00476.
- glycine + (6S)-5,6,7,8-tetrahydrofolate + NAD(+) <=> NADH(2-) + CO(2) + NH4(+) + (6R)-5,10-methylenetetrahydrofolate in the intracellular. glycine synthase (EC 1.4.4.2, 1.8.1.4, 2.1.2.10), encoded by Tgr7_2208 or Tgr7_2210 or Tgr7_2758 or Tgr7_3134 or Tgr7_2759 or MetaCyc_GH5B_2803_MONOMER. KEGG R01221.
- 2 H(+) + 3-phospho-D-glycerate + 2-phosphonatoglycolate(3-) <=> D-ribulose 1,5-bisphosphate(4-) + dioxygen in the intracellular. D-Ribulose 1,5-bisphosphate oxygenase (EC 4.1.1.-, 4.1.1.39), encoded by Tgr7_3202 or Tgr7_3203 or Tgr7_0666. KEGG R03140.
- 2 H2O + dioxygen <=> 2 hydrogen peroxide in the intracellular. hydrogen-peroxide:hydrogen-peroxide oxidoreductase (EC 1.11.1.21, 1.11.1.6), encoded by MetaCyc_GH5B_1124_MONOMER. KEGG R00009.
- H2O + cis-aconitate(3-) <=> citrate in the intracellular. citrate hydro-lyase (cis-aconitate-forming) (EC 4.2.1.3, 4.2.1.4), encoded by Tgr7_1844 or MetaCyc_GH5B_1872_MONOMER. KEGG R01325.
- H2O + acetyl-CoA(4-) + oxaloacetate <=> H(+) + CoA + citrate in the intracellular. acetyl-CoA:oxaloacetate C-acetyltransferase (thioester-hydrolysing) (EC 2.3.3.1, 2.3.3.3, 4.1.3.7), encoded by Tgr7_1301 or MetaCyc_GH5B_1321_MONOMER. KEGG R00351.
- CoA + acetoacetyl-CoA(4-) <=> 2 acetyl-CoA(4-) in the intracellular. Acetyl-CoA:acetyl-CoA C-acetyltransferase (EC 2.3.1.16, 2.3.1.9), encoded by Tgr7_1514. KEGG R00238.

Genes: Tgr7_1844, MetaCyc_GH5B_1872_MONOMER, Tgr7_1301, MetaCyc_GH5B_1321_MONOMER, Tgr7_2971, MetaCyc_GH5B_1049_MONOMER, Tgr7_1514, Tgr7_1698, Tgr7_3085, Tgr7_3259, MetaCyc_GH5B_1725_MONOMER, MetaCyc_GH5B_3134_MONOMER, MetaCyc_GH5B_3311_MONOMER, Tgr7_1551, Tgr7_0615, Tgr7_1557, MetaCyc_GH5B_1576_MONOMER, Tgr7_1201, Tgr7_0931, MetaCyc_GH5B_1218_MONOMER, Tgr7_2759, MetaCyc_GH5B_617_MONOMER, MetaCyc_GH5B_1582_MONOMER, MetaCyc_GH5B_936_MONOMER, Tgr7_2550, MetaCyc_GH5B_2594_MONOMER, Tgr7_2552, Tgr7_3110, MetaCyc_GH5B_3159_MONOMER, Tgr7_1693, MetaCyc_GH5B_1720_MONOMER, Tgr7_2037, Tgr7_2038, Tgr7_2039, Tgr7_2792, Tgr7_2984, MetaCyc_GH5B_3031_MONOMER, Tgr7_3202, Tgr7_3203, Tgr7_0666, Tgr7_1355, Tgr7_1529, Tgr7_2878, MetaCyc_GH5B_1554_MONOMER, MetaCyc_GH5B_2924_MONOMER, Tgr7_1515, Tgr7_1519, Tgr7_2208, Tgr7_2210, Tgr7_2758, Tgr7_3134, MetaCyc_GH5B_2803_MONOMER, MetaCyc_GH5B_811_MONOMER, MetaCyc_GH5B_489_MONOMER, MetaCyc_GH5B_1728_MONOMER, MetaCyc_GH5B_3066_MONOMER, MetaCyc_GH5B_3080_MONOMER, MetaCyc_GH5B_1124_MONOMER

Subsystem: Glyoxylate and dicarboxylate metabolism